Exchange and demand reactions in an organism or community that the file does not name
Subsystem of SRR9219989.asm1 (Gibbons-Lab/2021_microbiome_course_data), a genome-scale metabolic model of an organism or community that the file does not name. It holds 443 reactions.

Boundary reactions, cytosol, leaves the system: 2-Octaprenyl-6-hydroxyphenol; P-Cresol; Aminoacetaldehyde; Heme O C49H56FeN4O5; Lipoate (protein bound); Siroheme; 4-Hydroxy-benzyl alcohol.

Boundary reactions, extracellular space, both ways: (R)-Propane-1,2-diol; (S)-Propane-1,2-diol; 1,4-alpha-D-glucan; 1,5-Diaminopentane; 2',3'-Cyclic AMP; 2',3'-Cyclic CMP; 2',3'-Cyclic GMP; 2',3'-Cyclic UMP; 2,3-diaminopropionate; 2,5-diketo-D-gluconate; Meso-2,6-Diaminoheptanedioate; 2-Aminoethylphosphonate; 2-Dehydro-3-deoxy-D-gluconate; 2 Hydroxymethyl phenol; N 2 methyl 3 5 dinitrophenyl 4 methyl 3 5 dinitroaniline; D-Glycerate 2-phosphate; 3,4-Dihydroxyphenylacetaldehyde; N N bis 3 5 dinitrotolyl amine; 3 AMP; 3 CMP; Guanosine 3 phosphate; 3 Hydroxy 4 acetylthiobutanoic acid; 3-hydroxycinnamic acid; 3 Hydroxyphenylacetic acid C8H8O3; 3-(3-hydroxy-phenyl)propionate; 3-Methylbutanoic acid; 3-Oxoadipate; 3-Phospho-D-glycerate; 3 UMP; 4-Aminobutanoate; 4-aminobenzoyl-glutamate; 4-Amino-5-hydroxymethyl-2-methylpyrimidine; 4 Hydroxyphenylacetic acid C8H8O3; 4-Hydroxyphenylacetaldehyde; 4-Hydroxyphenylacetate; Trans 4 Hydroxy L proline; 4-Hydroxy-L-threonine; 5-Dehydro-D-gluconate; 5'-deoxyribose; 5-Methylthio-5-deoxy-D-ribulose 1-phosphate; 5-Methylthio-D-ribose; 6 Aminopenicillanic acid; 6 acetylthiohexanoic acid; L-alanine-D-glutamate-meso-2,6-diaminoheptanedioate-D-alanine; L-alanine-D-glutamate-meso-2,6-diaminoheptanedioate; L-alanine-D-glutamate; L-alanine-L-glutamate; Acetate; Acetoacetate; Acetaldehyde; N-Acetyl-D-galactosamine 1-phosphate; N-Acetyl-D-galactosamine; N-Acetyl-D-glucosamine 1-phosphate; N-Acetyl-D-glucosamine; N-Acetyl-D-mannosamine; N-Acetylmuramate; N-Acetylneuraminate; Cis-Aconitate; O-Acetyl-L-serine; R Acetoin; Adenine; Adenosine; Agmatine; Aminoimidazole-riboside; 2-Oxoglutarate; Beta-Alanine; Ala L asp L; Ala L glu L; Ala-L-Thr-L; D-Alanine; L-Alanine; Ala-Gln; Ala-His; Ala-Leu; D-Alanyl-D-alanine; L-alanylglycine; L alaninylhistidine; L alaninylleucine; L alaninylthreonine; L alaninyltryptophan; D-Allose; Allantoin; AMP; N-Acetyl-D-glucosamine(anhydrous)N-Acetylmuramic acid; D Arabinose; L-Arabinose; Arbutin; L-Arginine; L-Ascorbate; L-Asparagine; Arsenite; Arsenate; L-Aspartate; Butyrate (n-C4:0); Butanesulfonate; Butanesulfonate; Benzoate; Calcium; L-Carnosine; Cellobiose; Cys Gly; Choline; Choline sulfate; N,N'-diacetylchitobiose; Citrate; Chloride; CMP; CO2; Carbon monoxide; Co2+; Coprogen; Coprogen unloaded (no Fe(III)); Creatine cytosol; L-Carnitine; Cytosine; Crotonobetaine; Copper; Cu+; Hydrogen cyanide; Cyanate; D-Cysteine; L-Cysteine; Cytidine; Diacetylchitobiose; Deoxyadenosine; DAMP; Decanoate (n-C10:0); DCMP; Deoxycytidine; Dodecanoate (n-C12:0); DGMP; Deoxyguanosine; Dihydroxyacetone; DIMP C10H12N4O7P; Deoxyinosine; N,N-Dimethylglycine; Dimethyl sulfide; Dimethyl sulfoxide; Dopamine; Deoxyribose; DTMP; DUMP; Deoxyuridine; 1-deoxy-D-xylulose; Enterochelin; Ethanolamine; Ethanesulfonate; Ethanesulfonate; Ethanol; D-Fructose 6-phosphate.

Boundary reactions, extracellular space, both ways: Flavin adenine dinucleotide oxidized; Formaldehyde; Fe2+; Iron (Fe3+); Fe(III)dicitrate; 2-3-dihydroxybenzoylserine trimer-Fe-III; Ferric 2,3-dihydroxybenzoylserine; Fe(III)hydroxamate; Fe(III)hydoxamate, unloaded; Ferrypyoverdine P putida KT2440 specific; Fe-enterobactin; Generic ferrioxamine-Fe-III; Ferroxamine minus Fe(3); FMN C17H19N4O9P; Folate; Formate; Formamide; D-Fructose; D-Fructuronate; L-Fucose; Fumarate; D-Glucose 1-phosphate; Sn-Glycero-3-phosphocholine; Sn-Glycero-3-phosphoethanolamine; Glycerophosphoglycerol; Sn-Glycero-3-phospho-1-inositol; Glycerophosphoserine; D-Glucose 6-phosphate; Alpha-D-Galactose 1-phosphate; Beta D-Galactose; D-Galactose; D Galactosamine C6H13NO5; D-Galactarate; D-Galactonate; L-Galactonate; D Galactarate; Galactitol; D-Galacturonate; D-Glucosamine 6-phosphate; D-Glucosamine; GDP; D-Glucose; Alpha D-glucose; D-Gluconate; D-Glucarate; D-Glucuronate 1-phosphate; D-Glucuronate; L-Glutamine; L-Glutamate; Beta-1,3/1,4-glucan (Barley, n=4, Glc beta1->3,4 Glc); Beta-1,3/1,4-glucan (Barley, n=6, Glc beta1->3,4 Glc); Gly asn L; Gly asp L; Gly-Cys; Glycine; Gly-Gln; Gly glu L; Gly-Leu; Gly-Met; Gly-Phe; Gly pro L C7H12N2O3; Gly-Tyr; D-Glyceraldehyde; Glycine betaine; Glycerol 2-phosphate; Glycerol 3-phosphate; (R)-Glycerate; Glycerol; Glycolate; L glycinylglutamine; L glycinylglutamate; Glycylglycine; Glycine-glycine-glutamine tripeptide; L Glycinylmethionine; Glycylphenylalanine; L glycinylserine; GMP; Guanosine; Oxidized glutathione; Reduced glutathione; GTP; Guanine; Hydrogen; Hydrogen peroxide; H2O; Hydrogen sulfide; H+; Hexadecanoate (n-C16:0); Hexadecenoate (n-C16:1); Hexanesulfonate; L-Histidine; L histidinylglycine; L histidinylhistidine; L-Homoserine; Heptanoate; Hydroquinone; Hexanoate (n-C6:0); Hypoxanthine; Isobutanol; Isocitrate; L-Idonate; L-Isoleucine; IMP; Indole; Myo-Inositol; Inosine; Isethionic acid; Iron bound extracellular staphyloferrin A; Iron bound extracellular staphyloferrin B; Isethionate; Potassium; D-Lactate; L-Lactate; Lactose; L-Leucine; Leucylleucine; Lipoate; Laminaribiose; Linoleic acid (all cis C18:2) n-6; L-Lysine; Lysine-glutamine-glycine tripeptide; L-Lyxose; M-Xylene; Alpha Methyl D glucoside; D-Malate; L-Malate; Maltose; Maltoheptaose; Maltohexaose; Maltopentaose; Maltotriose; Maltotetraose; D-Mannose 6-phosphate; D-Mannose; 2(alpha-D-Mannosyl)-D-glycerate; Beta Methylglucoside; Melibiose; Methanol; Met L ala L C8H16N2O3S; D-Methionine; L-Methionine; 1-O-methyl-Beta-D-glucuronate; L methionine R oxide; L Methionine S oxide; L-methionine-R-sulfoxide; L-Methionine Sulfoxide; Magnesium; Myo-Inositol hexakisphosphate; S-Methyl-L-methionine; Manganese.

Boundary reactions, extracellular space, both ways: D-Mannitol; Molybdate; Methanesulfonate; (2R,4S)-2-methyl-2,3,3,4-tetrahydroxytetrahydrofuran; Nitrous oxide; Nicotinate; Ammonium; NMN; Nitrite; Nitrate; Nitric oxide; Nonanoate; O2; Superoxide anion; Oxaloacetate; Octadecanoate (n-C18:0); Octadecenoate (n-C18:1); Octanoate (n-C8:0); D-Ornithine; L Ornithine; Ornithine; Orotate; P-methyltoluene; Phenylacetic acid; Phenylacetaldehyde; Phenylethyl alcohol; Phenethylamine; Penicillin G C16H18N2O4S; Pentanesulfonate; Phosphoenolpyruvate; L-Phenylalanine; 10 Phenyldecanoic acid; 7 Phenylheptanoic acid; 6 Phenylhexanoic acid; Protoheme; 9 Phenylnonanoic acid; 8 Phenyloctanoic acid; 5 phenylvaleric acid; Phosphate; (R)-Pantothenate; Propionate (n-C3:0); Propanal; Phosphonate; Diphosphate; Phenylpropanoate; Phosphonate; L-Proline; L-Prolinylglycine; Proline-histidine-glutamine tripeptide; O-Phospho-L-serine; Pseudouridine; Pentanoate; Putrescine; Petroselaidic acid; Pyridoxamine; Pyridoxal; Pyridoxine; Pyoverdine P putida specific; Pyruvate; Quinate; Alpha-D-Ribose 5-phosphate; Raffinose; D-Ribose; Riboflavin C17H20N4O6; L-Rhamnose; N Ribosylnicotinamide; Sulfur; Salicylate; Salmochelin-S4; Salmochelin-S4-Fe-III; Salicin; D-Sorbitol; Selenate; D-Serine; L-Serine; Serine-glutamine-glycine tripeptide; Siroheme; Shikimate; Selenite; Sulfite; Sulfate; Spermidine; Staphyloferrin A; Staphyloferrin B; Succinate; Sucrose; Sulfoacetate; Sulfoacetate; D-Tagatose; D-tartrate; L-tartrate; Taurine; Thiocyanate; Tetrathionate; Tagatose; Thiamin; L-Threonine; L-Threonine O-3-phosphate; Thymine; Thymidine; Trimethylamine; Trimethylamine N-oxide; 2 4 6 Trinitrotoluene; Toluene; Trehalose; L-Tryptophan; Thiosulfate; Tetradecanoate (n-C14:0); Tetradecenoate (n-C14:1); Trithionate; Tyramine; L-Tyrosine; Phosphotyrosine; UDP-N-acetyl-D-glucosamine; Undecaprenyl diphosphate; Undecaprenyl phosphate; UDP-N-acetyl-D-galactosamine; UDPglucose; UDPgalactose; UDP-D-glucuronate; UMP; Uracil; Urate; Urea; Uridine; D Valine; L-Valine; Xanthine; Xanthosine 5'-phosphate; Xanthosine; Xylotriose; D-Xylose; Xylan (4 backbone units, 1 glcur side chain); Xylobiose; L-Xylulose; Zinc.